One subsystem of GintestinalisAssemblageEP15 (maureencarey/paradigm), a genome-scale metabolic model of an organism or community that the file does not name: 8 reactions and 3 genes.
The model file names no subsystems; reactions are grouped by the subsystem or pathway that their identifiers have in BiGG, VMH, KEGG or MetaCyc, so a group may be only a fragment of its pathway.

- DGTP + NAD+ -> DGDP + H+ + NADP+ in the cytoplasm. NAD kinase  dGTP (EC 2.7.1.23), encoded by GLP15_3476-t26_1-p1. MetaNetX MNXR101885.
- ATP + Deoxycytidine -> ADP + DCMP + H+ in the cytoplasm. Deoxycytidine kinase (EC 2.7.1.213, 2.7.1.74, 2.7.1.145), encoded by GLP15_1290-t26_1-p1. Rhea 46042, 46041; KEGG R01666; MetaNetX MNXR95433.
- DTTP + NAD+ -> DTDP + H+ + NADP+ in the cytoplasm. NAD kinase  dTTP (EC 2.7.1.23), encoded by GLP15_3476-t26_1-p1. MetaNetX MNXR101887.
- H+ + Nebularine + Phosphate -> Purine + Alpha-D-Ribose 1-phosphate in the cytoplasm. Purine nucleoside phosphorylase  nebularine (EC 2.4.2.1), encoded by GLP15_4008-t26_1-p1. Rhea 19805, 19808; KEGG R08368; MetaNetX MNXR103350.
- GTP + NAD+ -> GDP + H+ + NADP+ in the cytoplasm. NAD kinase  GTP (EC 2.7.1.23), encoded by GLP15_3476-t26_1-p1. MetaNetX MNXR101883.
- ATP + Deoxyinosine -> ADP + DIMP C10H12N4O7P in the cytoplasm. Deoxyinosine kinase, encoded by GLP15_1290-t26_1-p1. MetaNetX MNXR97464.
- DATP + NAD+ -> DADP + H+ + NADP+ in the cytoplasm. NAD kinase  dATP (EC 2.7.1.23), encoded by GLP15_3476-t26_1-p1. MetaNetX MNXR101884.
- DCTP + NAD+ -> DCDP + H+ + NADP+ in the cytoplasm. NAD kinase  dCTP (EC 2.7.1.23), encoded by GLP15_3476-t26_1-p1. MetaNetX MNXR101886.

Genes: GLP15_3476-t26_1-p1, GLP15_1290-t26_1-p1, GLP15_4008-t26_1-p1

Subsystem: Nucleotides and nucleic acids